HOT1A3_Majority_nogap_model_SEED_model (wosnat/HOT1A3-model): Thiamine metabolism
Organism: an organism or community that the file does not name
9 reactions and 8 genes.
The model file names no subsystems; reactions are grouped by the subsystem or pathway that their identifiers have in BiGG, VMH, KEGG or MetaCyc, so a group may be only a fragment of its pathway.

- 4-Methyl-5--2-phosphoethyl-thiazole + 4-Amino-2-methyl-5-diphosphomethylpyrimidine -> PPi + Thiamine phosphate in the cytosol_0. 2 methyl 4 amino 5 hydroxymethylpyrimidine diphosphate 4 methyl 5 2 phosphoethyl thiazole 2 methyl 4 aminopyridine 5 methenyltransferase (EC 2.5.1.3), encoded by ACZ81_RS00495 or ACZ81_RS18365.
- H2O + Thiamine phosphate -> Phosphate + Thiamin in the cytosol_0. thiamin monophosphate phosphohydrolase (EC 3.1.3.-, 3.1.3.100, 3.1.3.2), encoded by ACZ81_RS02185.
- ATP + Thiamin -> ADP + H+ + Thiamine phosphate in the cytosol_0. ATP:thiamine phosphotransferase (EC 2.7.1.89), encoded by ACZ81_RS05615.
- ATP + H+ + Thiamine phosphate -> ADP + TPP in the cytosol_0. ATP:thiamin-phosphate phosphotransferase (EC 2.7.4.16), encoded by ACZ81_RS13015.
- H2O + TPP -> Phosphate + 2 H+ + Thiamine phosphate in the cytosol_0. Thiamin diphosphate phosphohydrolase (EC 3.6.1.15), encoded by ACZ81_RS02185.
- L-Cysteine + C15811 <-> L-Alanine + C15812 in the cytosol_0. L-cysteine:[ThiI] sulfurtransferase (EC 2.8.1.7), encoded by ACZ81_RS13535.
- Pyruvate + H+ + Glyceraldehyde3-phosphate -> CO2 + 1-deoxy-D-xylulose5-phosphate in the cytosol_0. 1-Deoxy-D-xylulose-5-phosphate pyruvate-lyase (carboxylating) (EC 2.2.1.7), encoded by ACZ81_RS13000.
- S-Adenosyl-L-methionine + AIR <-> Formate + L-Methionine + H+ + CO + 4-Amino-5-phosphomethyl-2-methylpyrimidine + 5'-Deoxyadenosine in the cytosol_0. thiC gene name (EC 4.1.99.17), encoded by ACZ81_RS00500.
- 2 H+ + 4-Amino-2-methyl-5-diphosphomethylpyrimidine + 2-(2-Carboxy-4-methylthiazol-5-yl)ethyl phosphate -> CO2 + PPi + Thiamine phosphate in the cytosol_0. thiamine phosphate diphosphorylase (EC 2.5.1.3), encoded by ACZ81_RS18365 or ACZ81_RS00495.

Genes: ACZ81_RS00495, ACZ81_RS18365, ACZ81_RS13535, ACZ81_RS02185, ACZ81_RS13000, ACZ81_RS13015, ACZ81_RS05615, ACZ81_RS00500